# Biosynthesis of secondary metabolites - Desulfonema magnum (part 2 of 2)
KEGG pathway dmm01110
Organism: Desulfonema magnum (Prokaryotes > Bacteria > Thermodesulfobacteriota > Desulfonema)
Derived from the reference map by orthology, which does not show that the pathway is active here.

[Further reactions]
* Anthraniloyl-CoA <=> 2-Methylquinolin-4-ol. Anthraniloyl-CoA + 2 Malonyl-CoA <=> 2-Methylquinolin-4-ol + 3 CO2 + 3 CoA (R12049, EC 2.3.1.-). Catalysed by acyl carrier protein: acpP (dnm_091050).
* Indoleglycerol phosphate <=> Indole. Indoleglycerol phosphate <=> Indole + D-Glyceraldehyde 3-phosphate (R02340, EC 4.2.1.20). Catalysed by tryptophan synthase alpha chain: trpA; tryptophan synthase beta chain: trpB1; tryptophan synthase beta chain: trpB2.
* L-Methionine <=> S-Adenosyl-L-methionine. Orthophosphate + Diphosphate + S-Adenosyl-L-methionine <=> ATP + L-Methionine + H2O (R00177, EC 2.5.1.6). Catalysed by S-adenosylmethionine synthetase: metK (dnm_041960).
* ADP-glucose <=> Amylose. ADP-glucose + Amylose <=> ADP + Amylose (R02421, EC 2.4.1.21). Catalysed by starch synthase: dnm_012600.
* Amylose <=> Starch (R02110, EC 2.4.1.18). Catalysed by 1,4-alpha-glucan branching enzyme: glgB (dnm_012590).
* Chorismate <=> Prephenate (R01715, EC 5.4.99.5). Catalysed by chorismate mutase / prephenate dehydratase: pheA (dnm_037730).
* Prephenate <=> Phenylpyruvate. Prephenate <=> Phenylpyruvate + H2O + CO2 (R01373, EC 4.2.1.51). Catalysed by prephenate dehydratase: dnm_031240; chorismate mutase / prephenate dehydratase: pheA.
* Phenylpyruvate <=> L-Phenylalanine. L-Phenylalanine + 2-Oxoglutarate <=> Phenylpyruvate + L-Glutamate (R00694, EC 2.6.1.1, 2.6.1.9). Catalysed by aspartate aminotransferase: dnm_031220; histidinol-phosphate aminotransferase: hisC; aspartate aminotransferase: aspC (dnm_047440).
* L-Arogenate <=> L-Phenylalanine. L-Arogenate <=> L-Phenylalanine + H2O + CO2 (R00691, EC 4.2.1.51). Catalysed by prephenate dehydratase: dnm_031240; chorismate mutase / prephenate dehydratase: pheA.
* trans,trans-Farnesyl diphosphate <=> di-trans,poly-cis-Undecaprenyl diphosphate. trans,trans-Farnesyl diphosphate + 8 Isopentenyl diphosphate <=> di-trans,poly-cis-Undecaprenyl diphosphate + 8 Diphosphate (R06447, EC 2.5.1.31). Catalysed by undecaprenyl diphosphate synthase: uppS (dnm_050040).
* trans,trans-Farnesyl diphosphate <=> all-trans-Octaprenyl diphosphate. trans,trans-Farnesyl diphosphate + 5 Isopentenyl diphosphate <=> all-trans-Octaprenyl diphosphate + 5 Diphosphate (R09248, EC 2.5.1.90). Catalysed by octaprenyl-diphosphate synthase: dnm_085090.
* S-Farnesyl protein <=> Protein C-terminal S-farnesyl-L-cysteine. S-Farnesyl protein + H2O <=> Protein C-terminal S-farnesyl-L-cysteine + Peptide (R09845, EC 3.4.24.84). Catalysed by STE24 endopeptidase: dnm_014850.
* Acetate <=> Acetyl-CoA. ATP + Acetate + CoA <=> AMP + Diphosphate + Acetyl-CoA (R00235, EC 6.2.1.1). Catalysed by acetyl-CoA synthetase: acsA1 (dnm_026500), acsA3 (dnm_085720), dnm_085800.
* Propanoyl-CoA + Acetyl-CoA <=> 2-Methylacetoacetyl-CoA. Propanoyl-CoA + Acetyl-CoA <=> CoA + 2-Methylacetoacetyl-CoA (R00927, EC 2.3.1.16). Catalysed by acetyl-CoA acyltransferase: fadA.
* Malonyl-CoA <=> Dodecanoyl-[acyl-carrier protein]. Malonyl-CoA + Acetyl-CoA <=> Dodecanoyl-[acyl-carrier protein] (R11671). Catalysed by 3-oxoacyl-[acyl-carrier protein] reductase: dnm_023000, dnm_055550, dnm_058990, fabG (dnm_091060).
* 4-Hydroxybenzoyl-CoA <=> 4-Hydroxybenzoate. 4-Hydroxybenzoyl-CoA + H2O <=> 4-Hydroxybenzoate + CoA (R01301, EC 3.1.2.23). Catalysed by 4-hydroxybenzoyl-CoA thioesterase: dnm_074430.
* L-Aspartate <=> Oxaloacetate. L-Aspartate + 2-Oxoglutarate <=> Oxaloacetate + L-Glutamate (R00355, EC 2.6.1.1). Catalysed by aspartate aminotransferase: dnm_031220; aspartate aminotransferase: aspC.
* Heptaprenylglycerol <=> Diacetylheptaprenylglycerol. Heptaprenylglycerol + 2 Acetyl-CoA <=> Diacetylheptaprenylglycerol + 2 CoA (R12701, EC 2.3.1.-). Catalysed by heptaprenylglycerol acetyltransferase: dnm_060570.
* Pyruvate <=> Phosphoenolpyruvate. ATP + Pyruvate <=> ADP + Phosphoenolpyruvate (R00200, EC 2.7.1.40). Catalysed by pyruvate kinase: pyk (dnm_064270).
* Pyruvate <=> Acetyl-CoA. Pyruvate + CoA + NAD+ <=> Acetyl-CoA + CO2 + NADH + H+ (R00209, EC 1.2.1.104). Catalysed by dihydrolipoyl dehydrogenase: lpdA, ipdA.
* Pyruvate <=> Acetyl-CoA. 2 Reduced ferredoxin + Acetyl-CoA + CO2 + 2 H+ <=> 2 Oxidized ferredoxin + Pyruvate + CoA (R01196, EC 1.2.7.1, 1.2.7.11). Catalysed by pyruvate ferredoxin oxidoreductase alpha subunit: porA (dnm_022420); pyruvate ferredoxin oxidoreductase gamma subunit: porC (dnm_022440); 2-oxoglutarate/2-oxoacid ferredoxin oxidoreductase subunit alpha: dnm_032550, korA1 (dnm_058640), korA2 (dnm_069410); 2-oxoglutarate/2-oxoacid ferredoxin oxidoreductase subunit beta: dnm_032540, korB1 (dnm_058650), korB2 (dnm_069400); pyruvate-ferredoxin/flavodoxin oxidoreductase: por1 (dnm_042800), por2 (dnm_078040).
* Oxaloacetate <=> Phosphoenolpyruvate. GTP + Oxaloacetate <=> GDP + Phosphoenolpyruvate + CO2 (R00431, EC 4.1.1.32). Catalysed by phosphoenolpyruvate carboxykinase (GTP): pckG (dnm_061870).
* Oxaloacetate <=> Phosphoenolpyruvate. ITP + Oxaloacetate <=> IDP + Phosphoenolpyruvate + CO2 (R00726, EC 4.1.1.32). Catalysed by phosphoenolpyruvate carboxykinase (GTP): pckG.
* 4-Coumarate <=> 4-Hydroxystyrene. 4-Coumarate <=> 4-Hydroxystyrene + CO2 (R02952, EC 4.1.1.102). Catalysed by flavin prenyltransferase: ubiX.
* L-Tyrosine <=> 3-(4-Hydroxyphenyl)pyruvate. L-Tyrosine + 2-Oxoglutarate <=> 3-(4-Hydroxyphenyl)pyruvate + L-Glutamate (R00734, EC 2.6.1.1, 2.6.1.9). Catalysed by aspartate aminotransferase: dnm_031220; histidinol-phosphate aminotransferase: hisC; aspartate aminotransferase: aspC.
* Dimethylallyl diphosphate <=> tRNA containing 6-isopentenyladenosine. Dimethylallyl diphosphate + tRNA adenine <=> Diphosphate + tRNA containing 6-isopentenyladenosine (R01122, EC 2.5.1.75). Catalysed by tRNA dimethylallyltransferase: miaA (dnm_074520).
* Chorismate <=> 3-[(1-Carboxyvinyl)oxy]benzoate. Chorismate <=> 3-[(1-Carboxyvinyl)oxy]benzoate + H2O (R10666, EC 4.2.1.151). Catalysed by chorismate dehydratase: dnm_058290.
* 3-[(1-Carboxyvinyl)oxy]benzoate <=> 6-Amino-6-deoxyfutalosine. S-Adenosyl-L-methionine + 3-[(1-Carboxyvinyl)oxy]benzoate + H2O <=> 6-Amino-6-deoxyfutalosine + L-Methionine + HCO3- (R10667, EC 2.5.1.120). Catalysed by aminodeoxyfutalosine synthase: dnm_058280.
* Dehypoxanthine futalosine <=> Cyclic dehypoxanthine futalosine. Dehypoxanthine futalosine + S-Adenosyl-L-methionine <=> Cyclic dehypoxanthine futalosine + 5'-Deoxyadenosine + L-Methionine (R08588, EC 1.21.98.1). Catalysed by cyclic dehypoxanthinyl futalosine synthase: dnm_058300.
* Cyclic dehypoxanthine futalosine <=> 1,4-Dihydroxy-6-naphthoate. Cyclic dehypoxanthine futalosine <=> 1,4-Dihydroxy-6-naphthoate + Glycerone (R08589, EC 4.1.99.29). Catalysed by 5,8-dihydroxy-2-naphthoate synthase: dnm_058310.
* 2-Oxoglutarate <=> Succinyl-CoA. 2 Reduced ferredoxin + Succinyl-CoA + CO2 + 2 H+ <=> 2 Oxidized ferredoxin + 2-Oxoglutarate + CoA (R01197, EC 1.2.7.11, 1.2.7.3). Catalysed by 2-oxoglutarate/2-oxoacid ferredoxin oxidoreductase subunit alpha: dnm_032550, korA1, korA2; 2-oxoglutarate/2-oxoacid ferredoxin oxidoreductase subunit beta: dnm_032540, korB1, korB2; 2-oxoglutarate ferredoxin oxidoreductase subunit delta: dnm_032560, dnm_058630; 2-oxoglutarate ferredoxin oxidoreductase subunit gamma: dnm_032530, korC (dnm_058660).
* 2-Oxoglutarate <=> Succinyl-CoA. 2-Oxoglutarate + CoA + NAD+ <=> Succinyl-CoA + CO2 + NADH + H+ (R08549, EC 1.2.1.105). Catalysed by dihydrolipoyl dehydrogenase: lpdA, ipdA; 2-oxoglutarate dehydrogenase E2 component (dihydrolipoamide succinyltransferase): sucB (dnm_035370); multifunctional 2-oxoglutarate metabolism enzyme: sucA (dnm_035380).
* L-Glutamate <=> 2-Oxoglutarate. 2 L-Glutamate + NADP+ <=> L-Glutamine + 2-Oxoglutarate + NADPH + H+ (R00114, EC 1.4.1.13). Catalysed by glutamate synthase (NADPH) large chain: dnm_087220; glutamate synthase (NADPH) small chain: dnm_073720.
* L-Glutamate <=> L-Glutamyl 5-phosphate. ATP + L-Glutamate <=> ADP + L-Glutamyl 5-phosphate (R00239, EC 2.7.2.11). Catalysed by glutamate 5-kinase: proB (dnm_075500).
* L-Glutamate <=> N-Acetyl-L-glutamate. Acetyl-CoA + L-Glutamate <=> CoA + N-Acetyl-L-glutamate (R00259, EC 2.3.1.1). Catalysed by amino-acid N-acetyltransferase: dnm_064430; glutamate N-acetyltransferase / amino-acid N-acetyltransferase: argJ (dnm_019240).
* N-Acetyl-L-glutamate <=> N-Acetyl-L-glutamate 5-phosphate. ATP + N-Acetyl-L-glutamate <=> ADP + N-Acetyl-L-glutamate 5-phosphate (R02649, EC 2.7.2.8). Catalysed by acetylglutamate kinase: argB (dnm_071110).
* Uroporphyrinogen I <=> Coproporphyrinogen I. Uroporphyrinogen I <=> Coproporphyrinogen I + 4 CO2 (R04972, EC 4.1.1.37). Catalysed by uroporphyrinogen decarboxylase: dnm_093830.
* 3-Phospho-D-glycerate <=> 3-Phospho-D-glyceroyl phosphate. ATP + 3-Phospho-D-glycerate <=> ADP + 3-Phospho-D-glyceroyl phosphate (R01512, EC 2.7.2.3). Catalysed by phosphoglycerate kinase: pgk (dnm_003590).
* 3-Phospho-D-glycerate <=> 3-Phosphonooxypyruvate. 3-Phospho-D-glycerate + NAD+ <=> 3-Phosphonooxypyruvate + NADH + H+ (R01513, EC 1.1.1.95). Catalysed by D-3-phosphoglycerate dehydrogenase / 2-oxoglutarate reductase: dnm_040360, serA1 (dnm_048250), serA2 (dnm_078580).
* L-Serine <=> Pyruvate. L-Serine <=> Pyruvate + Ammonia (R00220, EC 4.3.1.19). Catalysed by threonine dehydratase: ilvA (dnm_060420).
* L-Serine <=> O-Phospho-L-serine. O-Phospho-L-serine + H2O <=> L-Serine + Orthophosphate (R00582, EC 3.1.3.3). Catalysed by phosphoserine / homoserine phosphotransferase: dnm_053380.
* O-Phospho-L-serine <=> 3-Phosphonooxypyruvate. O-Phospho-L-serine + 2-Oxoglutarate <=> 3-Phosphonooxypyruvate + L-Glutamate (R04173, EC 2.6.1.52). Catalysed by phosphoserine aminotransferase: serC (dnm_084670).
* L-Cystathionine <=> L-Homocysteine. L-Cystathionine + H2O <=> L-Homocysteine + Ammonia + Pyruvate (R01286, EC 4.4.1.13). Catalysed by cysteine-S-conjugate beta-lyase: dnm_012350.
* 2-(2'-Methylthio)ethylmalic acid <=> 3-(2'-Methylthio)ethylmalic acid (R08620, EC 4.2.1.170). Catalysed by 3-isopropylmalate/(R)-2-methylmalate dehydratase large subunit: leuC1, leuC2.
* 2-Oxo-5-methylthiopentanoic acid <=> Homomethionine. 2-Oxo-5-methylthiopentanoic acid + L-Amino acid <=> Homomethionine + 2-Oxo acid (R08622, EC 2.6.1.-). Catalysed by branched-chain amino acid aminotransferase: dnm_064100, ilvE.
* D-Glycerate <=> 2-Phospho-D-glycerate. D-Glycerate + ATP <=> 2-Phospho-D-glycerate + ADP (R08572, EC 2.7.1.165). Catalysed by glycerate 2-kinase: glxK (dnm_020710).
* 2-Phospho-D-glycerate <=> Phosphoenolpyruvate. 2-Phospho-D-glycerate <=> Phosphoenolpyruvate + H2O (R00658, EC 4.2.1.11). Catalysed by enolase 1/2/3: dnm_014920.
* 2-Phospho-D-glycerate <=> 3-Phospho-D-glycerate (R01518, EC 5.4.2.12). Catalysed by 2,3-bisphosphoglycerate-independent phosphoglycerate mutase: gpmI (dnm_071260); 2,3-bisphosphoglycerate-independent phosphoglycerate mutase: apgM (dnm_070630).
* Ammonia <=> Carbamoyl phosphate. ATP + Ammonia + HCO3- <=> ADP + Carbamoyl phosphate + H2O (R00150, EC 2.7.2.2). Catalysed by carbamate kinase: arcC (dnm_058020).
* Ammonia <=> L-Glutamine. L-Glutamine + H2O <=> L-Glutamate + Ammonia (R00256, EC 3.5.1.2, 6.3.5.5). Catalysed by carbamoyl-phosphate synthase large subunit: carB1, carB2; carbamoyl-phosphate synthase small subunit: carA; phosphoribosylformylglycinamidine synthase subunit PurQ / glutaminase: purQ (dnm_054300).
* L-Proline <=> (S)-1-Pyrroline-5-carboxylate. L-Proline + NAD+ <=> (S)-1-Pyrroline-5-carboxylate + NADH + H+ (R01248, EC 1.5.1.2). Catalysed by pyrroline-5-carboxylate reductase: proC (dnm_086890).
* L-Proline <=> (S)-1-Pyrroline-5-carboxylate. L-Proline + NADP+ <=> (S)-1-Pyrroline-5-carboxylate + NADPH + H+ (R01251, EC 1.5.1.2). Catalysed by pyrroline-5-carboxylate reductase: proC.
* L-Proline <=> (S)-1-Pyrroline-5-carboxylate. L-Proline + Quinone <=> (S)-1-Pyrroline-5-carboxylate + Hydroquinone (R01253, EC 1.5.5.2). Catalysed by RHH-type transcriptional regulator, proline utilization regulon repressor / proline dehydrogenase / delta 1-pyrroline-5-carboxylate dehydrogenase: rocA (dnm_059410).
* CDP-diacylglycerol <=> Phosphatidylserine. CDP-diacylglycerol + L-Serine <=> CMP + Phosphatidylserine (R01800, EC 2.7.8.8). Catalysed by CDP-diacylglycerol---serine O-phosphatidyltransferase: pssA (dnm_006170).
* Phosphatidylserine <=> Phosphatidylethanolamine. Phosphatidylserine <=> Phosphatidylethanolamine + CO2 (R02055, EC 4.1.1.65). Catalysed by phosphatidylserine decarboxylase: psd (dnm_006160).
* Phosphatidate <=> CDP-diacylglycerol. CTP + Phosphatidate <=> Diphosphate + CDP-diacylglycerol (R01799, EC 2.7.7.41). Catalysed by phosphatidate cytidylyltransferase: dnm_050030.
* Phosphatidate <=> 1-Acyl-sn-glycerol 3-phosphate. Phosphatidate + CoA <=> 1-Acyl-sn-glycerol 3-phosphate + Acyl-CoA (R02241, EC 2.3.1.51). Catalysed by 1-acyl-sn-glycerol-3-phosphate acyltransferase: dnm_012420.
* ADP <=> ATP. ATP + NDP <=> ADP + Nucleoside triphosphate (R00331, EC 2.7.4.6). Catalysed by nucleoside-diphosphate kinase: Ndk (dnm_069520).
* L-Ornithine <=> L-Glutamate 5-semialdehyde. L-Ornithine + 2-Oxoglutarate <=> L-Glutamate 5-semialdehyde + L-Glutamate (R00667, EC 2.6.1.13). Catalysed by ornithine--oxo-acid transaminase: rocD (dnm_058060).
* L-Glutamate 5-semialdehyde <=> L-Glutamyl 5-phosphate. L-Glutamate 5-semialdehyde + Orthophosphate + NADP+ <=> L-Glutamyl 5-phosphate + NADPH + H+ (R03313, EC 1.2.1.41). Catalysed by glutamate-5-semialdehyde dehydrogenase: proA (dnm_048380).
* N-Acetyl-L-glutamate 5-semialdehyde <=> N-Acetyl-L-glutamate 5-phosphate. N-Acetyl-L-glutamate 5-semialdehyde + Orthophosphate + NADP+ <=> N-Acetyl-L-glutamate 5-phosphate + NADPH + H+ (R03443, EC 1.2.1.38). Catalysed by N-acetyl-gamma-glutamyl-phosphate reductase: argC (dnm_023950).
* S-Adenosylmethioninamine + Putrescine <=> Spermidine. S-Adenosylmethioninamine + Putrescine <=> 5'-Methylthioadenosine + Spermidine (R01920, EC 2.5.1.16). Catalysed by spermidine synthase: speE1 (dnm_058180), speE2 (dnm_061070).
* sn-Glycerol 3-phosphate <=> Glycerone phosphate. sn-Glycerol 3-phosphate + NAD+ <=> Glycerone phosphate + NADH + H+ (R00842, EC 1.1.1.94). Catalysed by glycerol-3-phosphate dehydrogenase (NAD(P)+): gpsA (dnm_096380).
* sn-Glycerol 3-phosphate <=> Glycerone phosphate. sn-Glycerol 3-phosphate + NADP+ <=> Glycerone phosphate + NADPH + H+ (R00844, EC 1.1.1.94). Catalysed by glycerol-3-phosphate dehydrogenase (NAD(P)+): gpsA.
* sn-Glycerol 3-phosphate <=> Glycerone phosphate. sn-Glycerol 3-phosphate + FAD <=> Glycerone phosphate + FADH2 (R00848, EC 1.1.5.3). Catalysed by glycerol-3-phosphate dehydrogenase: dnm_056590.
* sn-Glycerol 3-phosphate <=> 1-Acyl-sn-glycerol 3-phosphate. sn-Glycerol 3-phosphate + Acyl-CoA <=> 1-Acyl-sn-glycerol 3-phosphate + CoA (R00851, EC 2.3.1.15). Catalysed by glycerol-3-phosphate O-acyltransferase: plsB (dnm_067700).
* sn-Glycerol 3-phosphate <=> 1-Acyl-sn-glycerol 3-phosphate. Acyl phosphate + sn-Glycerol 3-phosphate <=> 1-Acyl-sn-glycerol 3-phosphate + Orthophosphate (R12241, EC 2.3.1.275). Catalysed by acyl phosphate:glycerol-3-phosphate acyltransferase: plsY (dnm_075010).
* D-Ribulose 5-phosphate <=> D-Xylulose 5-phosphate (R01529, EC 5.1.3.1). Catalysed by ribulose-phosphate 3-epimerase: rpe (dnm_096100).
* 2-Polyprenyl-6-methoxy-1,4-benzoquinone <=> 2-Polyprenyl-3-methyl-6-methoxy-1,4-benzoquinone. 2-Polyprenyl-6-methoxy-1,4-benzoquinone + S-Adenosyl-L-methionine <=> 2-Polyprenyl-3-methyl-6-methoxy-1,4-benzoquinone + S-Adenosyl-L-homocysteine (R08774). Catalysed by demethylmenaquinone methyltransferase / 2-methoxy-6-polyprenyl-1,4-benzoquinol methylase: dnm_006640.
* D-Fructose 6-phosphate <=> D-Fructose 1,6-bisphosphate. ATP + D-Fructose 6-phosphate <=> ADP + D-Fructose 1,6-bisphosphate (R00756, EC 2.7.1.11). Catalysed by 6-phosphofructokinase 1: pfkA (dnm_076280).
* D-Fructose 1,6-bisphosphate <=> Glycerone phosphate + D-Glyceraldehyde 3-phosphate (R01068, EC 4.1.2.13). Catalysed by fructose-bisphosphate aldolase, class II: dnm_063300; fructose-bisphosphate aldolase / 2-amino-3,7-dideoxy-D-threo-hept-6-ulosonate synthase: aroA2 (dnm_037710), aroA' (dnm_078980).
* D-Glyceraldehyde 3-phosphate <=> Glycerone phosphate (R01015, EC 5.3.1.1). Catalysed by triosephosphate isomerase (TIM): tpiA1 (dnm_023020), tpiA2 (dnm_030900).
* D-Glyceraldehyde 3-phosphate <=> 3-Phospho-D-glyceroyl phosphate. D-Glyceraldehyde 3-phosphate + Orthophosphate + NAD+ <=> 3-Phospho-D-glyceroyl phosphate + NADH + H+ (R01061, EC 1.2.1.12). Catalysed by glyceraldehyde 3-phosphate dehydrogenase (phosphorylating): gap (dnm_024810), gapB (dnm_092270).
* D-Glyceraldehyde 3-phosphate + D-Fructose 6-phosphate <=> D-Erythrose 4-phosphate + D-Xylulose 5-phosphate. D-Fructose 6-phosphate + D-Glyceraldehyde 3-phosphate <=> D-Erythrose 4-phosphate + D-Xylulose 5-phosphate (R01067, EC 2.2.1.1). Catalysed by transketolase: tkt (dnm_061930).
* D-Glyceraldehyde 3-phosphate + Sedoheptulose 7-phosphate <=> D-Xylulose 5-phosphate + D-Ribose 5-phosphate. Sedoheptulose 7-phosphate + D-Glyceraldehyde 3-phosphate <=> D-Ribose 5-phosphate + D-Xylulose 5-phosphate (R01641, EC 2.2.1.1). Catalysed by transketolase: tkt.
* D-Ribose 5-phosphate <=> 5-Phospho-alpha-D-ribose 1-diphosphate. ATP + D-Ribose 5-phosphate <=> AMP + 5-Phospho-alpha-D-ribose 1-diphosphate (R01049, EC 2.7.6.1). Catalysed by ribose-phosphate pyrophosphokinase: prs (dnm_078710).
* D-Ribose 5-phosphate <=> D-Ribulose 5-phosphate (R01056, EC 5.3.1.6). Catalysed by ribose 5-phosphate isomerase B: rpiB (dnm_024160).
* D-Glyceraldehyde 3-phosphate + Sedoheptulose 7-phosphate <=> D-Erythrose 4-phosphate + D-Fructose 6-phosphate. Sedoheptulose 7-phosphate + D-Glyceraldehyde 3-phosphate <=> D-Erythrose 4-phosphate + D-Fructose 6-phosphate (R08575, EC 2.2.1.2). Catalysed by transaldolase: tal (dnm_034480).
* L-Aspartate 4-semialdehyde + 6-Deoxy-5-ketofructose 1-phosphate <=> 2-Amino-3,7-dideoxy-D-threo-hept-6-ulosonic acid. L-Aspartate 4-semialdehyde + 6-Deoxy-5-ketofructose 1-phosphate <=> 2-Amino-3,7-dideoxy-D-threo-hept-6-ulosonic acid + Hydroxypyruvaldehyde phosphate (R08568, EC 2.2.1.10). Catalysed by fructose-bisphosphate aldolase / 2-amino-3,7-dideoxy-D-threo-hept-6-ulosonate synthase: aroA2, aroA'.
* 2-Amino-3,7-dideoxy-D-threo-hept-6-ulosonic acid <=> 3-Dehydroquinate. 2-Amino-3,7-dideoxy-D-threo-hept-6-ulosonic acid + H2O + NAD+ <=> 3-Dehydroquinate + Ammonia + NADH + H+ (R08569, EC 1.4.1.24). Catalysed by 3-dehydroquinate synthase II: aroB1 (dnm_037720).
* D-Fructose 6-phosphate <=> D-Fructose 1,6-bisphosphate. Diphosphate + D-Fructose 6-phosphate <=> Orthophosphate + D-Fructose 1,6-bisphosphate (R00764, EC 2.7.1.90). Catalysed by diphosphate-dependent phosphofructokinase: dnm_079890.
* 2-Oxoadipate <=> Glutaryl-CoA. 2-Oxoadipate + CoA + NAD+ <=> Glutaryl-CoA + CO2 + NADH + H+ (R01933, EC 1.2.1.-). Catalysed by dihydrolipoyl dehydrogenase: lpdA, ipdA; 2-oxoglutarate dehydrogenase E2 component (dihydrolipoamide succinyltransferase): sucB.
* Indole <=> L-Tryptophan. L-Serine + Indole <=> L-Tryptophan + H2O (R00674, EC 4.2.1.20). Catalysed by tryptophan synthase alpha chain: trpA; tryptophan synthase beta chain: trpB1; tryptophan synthase beta chain: trpB2.
* S-Adenosyl-L-methionine <=> S-Adenosylmethioninamine. S-Adenosyl-L-methionine + H+ <=> S-Adenosylmethioninamine + CO2 (R00178, EC 4.1.1.50). Catalysed by S-adenosylmethionine decarboxylase: dnm_058170.
* L-Arginine <=> Agmatine. L-Arginine <=> Agmatine + CO2 (R00566, EC 4.1.1.19). Catalysed by arginine decarboxylase: speA (dnm_038690).
* N1-(3-Aminopropyl)agmatine <=> Spermidine. N1-(3-Aminopropyl)agmatine + H2O <=> Spermidine + Urea (R10347, EC 3.5.3.24). Catalysed by N1-aminopropylagmatine ureohydrolase: speB (dnm_078930).
* Isocitrate <=> Oxalosuccinate. Isocitrate + NADP+ <=> Oxalosuccinate + NADPH + H+ (R01899, EC 1.1.1.42). Catalysed by isocitrate dehydrogenase: icd (dnm_056460).
* Oxalosuccinate <=> 2-Oxoglutarate. Oxalosuccinate <=> 2-Oxoglutarate + CO2 (R00268, EC 1.1.1.42). Catalysed by isocitrate dehydrogenase: icd.
* (S)-Malate <=> Fumarate. (S)-Malate <=> Fumarate + H2O (R01082, EC 4.2.1.2). Catalysed by fumarate hydratase, class I: fumA (dnm_078000); fumarate hydratase, class II: fumC (dnm_099370).
* D-Glucose 1-phosphate <=> alpha-D-Glucose 6-phosphate (R00959, EC 5.4.2.2). Catalysed by phosphomannomutase / phosphoglucomutase: algC.
* alpha-D-Glucose 6-phosphate <=> beta-D-Glucose 6-phosphate (R02739, EC 5.3.1.9). Catalysed by glucose-6-phosphate isomerase: pgi (dnm_052480).
* alpha-D-Glucose 6-phosphate <=> beta-D-Fructose 6-phosphate (R02740, EC 5.3.1.9). Catalysed by glucose-6-phosphate isomerase: pgi.
* alpha-D-Glucose 6-phosphate <=> D-Fructose 6-phosphate (R13199, EC 5.3.1.9). Catalysed by glucose-6-phosphate isomerase: pgi.
* D-Glucose 1-phosphate <=> D-Glucose 6-phosphate (R08639, EC 5.4.2.2). Catalysed by phosphomannomutase / phosphoglucomutase: algC.
* D-Glucose 6-phosphate <=> D-Fructose 6-phosphate (R00771, EC 5.3.1.9). Catalysed by glucose-6-phosphate isomerase: pgi.
* 1D-myo-Inositol 3-phosphate <=> myo-Inositol. 1D-myo-Inositol 3-phosphate + H2O <=> myo-Inositol + Orthophosphate (R01187, EC 3.1.3.25). Catalysed by myo-inositol-1(or 4)-monophosphatase: dnm_023010, dnm_052160, suhB (dnm_089400).
* Starch <=> D-Glucose 1-phosphate. Starch + Orthophosphate <=> Amylose + D-Glucose 1-phosphate (R02111, EC 2.4.1.1). Catalysed by glycogen phosphorylase: dnm_045230; 4-alpha-glucanotransferase: dnm_021390.
* Succinate <=> Succinyl-CoA. ATP + Succinate + CoA <=> ADP + Orthophosphate + Succinyl-CoA (R00405, EC 6.2.1.5). Catalysed by succinyl-CoA synthetase alpha subunit: sucD1 (dnm_056670), sucD2 (dnm_059050); succinyl-CoA synthetase beta subunit: sucC1 (dnm_056660), sucC2 (dnm_059060).
* Succinate <=> Fumarate. Quinone + Succinate <=> Hydroquinone + Fumarate (R02164, EC 1.3.5.1). Catalysed by succinate dehydrogenase flavoprotein subunit: sdhA1 (dnm_035860), sdhA2 (dnm_042820); succinate dehydrogenase iron-sulfur subunit: sdhB1 (dnm_035870), sdhB2 (dnm_042810); succinate dehydrogenase cytochrome b subunit: sdhC1 (dnm_035850), sdhC2 (dnm_042840).
* L-Threonine <=> 2-Oxobutanoate. L-Threonine <=> 2-Oxobutanoate + Ammonia (R00996, EC 4.3.1.19). Catalysed by threonine dehydratase: ilvA.
* Aminofructose 6-phosphate <=> Iminoerythrose 4-phosphate. Aminofructose 6-phosphate + D-Ribose 5-phosphate <=> Iminoerythrose 4-phosphate + Sedoheptulose 7-phosphate (R06590, EC 2.2.1.1). Catalysed by transketolase: tkt.
* AMP <=> ADP. ATP + AMP <=> 2 ADP (R00127, EC 2.7.4.3). Catalysed by adenylate kinase: adk (dnm_032760).
* IMP <=> 1-(5'-Phosphoribosyl)-5-formamido-4-imidazolecarboxamide. IMP + H2O <=> 1-(5'-Phosphoribosyl)-5-formamido-4-imidazolecarboxamide (R01127, EC 3.5.4.10). Catalysed by phosphoribosylaminoimidazolecarboxamide formyltransferase / IMP cyclohydrolase: dnm_008570, dnm_008580.
* IMP <=> Xanthosine 5'-phosphate. IMP + NAD+ + H2O <=> Xanthosine 5'-phosphate + NADH + H+ (R01130, EC 1.1.1.205). Catalysed by IMP dehydrogenase: guaB (dnm_076200).
* Xanthosine 5'-phosphate <=> Xanthine. Xanthosine 5'-phosphate + Diphosphate <=> Xanthine + 5-Phospho-alpha-D-ribose 1-diphosphate (R02142, EC 2.4.2.8). Catalysed by hypoxanthine phosphoribosyltransferase: hpt (dnm_062550).
* Xanthosine 5'-phosphate <=> Xanthosine. Xanthosine 5'-phosphate + H2O <=> Xanthosine + Orthophosphate (R02719, EC 3.1.3.5). Catalysed by 5'-nucleotidase: dnm_000070; 5'/3'-nucleotidase: surE (dnm_063450).
* L-Asparagine <=> L-Aspartate. L-Asparagine + H2O <=> L-Aspartate + Ammonia (R00485, EC 3.5.1.1). Catalysed by L-asparaginase: dnm_005170.
* Sulfate <=> Adenylyl sulfate. ATP + Sulfate <=> Diphosphate + Adenylyl sulfate (R00529, EC 2.7.7.4). Catalysed by sulfate adenylyltransferase: cysC (dnm_073650), sat (dnm_073870).
* L-Asparagine <=> L-Aspartate. ATP + L-Aspartate + L-Glutamine + H2O <=> AMP + Diphosphate + L-Asparagine + L-Glutamate (R00578, EC 6.3.5.4). Catalysed by asparagine synthase (glutamine-hydrolysing): asnB1 (dnm_012070), asnB2 (dnm_016270), asnB3 (dnm_016290), dnm_073570, asnB4 (dnm_100060).
* Ethanol <=> Acetaldehyde. Ethanol + NAD+ <=> Acetaldehyde + NADH + H+ (R00754, EC 1.1.1.1). Catalysed by alcohol dehydrogenase: dnm_090160.
* 5-Phosphoribosylamine <=> 5-Phospho-alpha-D-ribose 1-diphosphate. 5-Phosphoribosylamine + Diphosphate + L-Glutamate <=> L-Glutamine + 5-Phospho-alpha-D-ribose 1-diphosphate + H2O (R01072, EC 2.4.2.14). Catalysed by amidophosphoribosyltransferase: purF (dnm_015330).
* L-Leucine <=> 4-Methyl-2-oxopentanoate. L-Leucine + 2-Oxoglutarate <=> 4-Methyl-2-oxopentanoate + L-Glutamate (R01090, EC 2.6.1.42). Catalysed by branched-chain amino acid aminotransferase: dnm_064100, ilvE.
* Butanoyl-CoA <=> Crotonoyl-CoA. Butanoyl-CoA + FAD <=> FADH2 + Crotonoyl-CoA (R01175, EC 1.3.8.1). Catalysed by butyryl-CoA dehydrogenase: bcd (dnm_054720), dnm_076040.
* N-Acetylornithine <=> N-Acetyl-L-glutamate 5-semialdehyde. N-Acetylornithine + 2-Oxoglutarate <=> N-Acetyl-L-glutamate 5-semialdehyde + L-Glutamate (R02283, EC 2.6.1.11). Catalysed by acetylornithine/N-succinyldiaminopimelate aminotransferase: argD (dnm_071100).
* (S)-3-Hydroxybutanoyl-CoA <=> Crotonoyl-CoA. (S)-3-Hydroxybutanoyl-CoA <=> Crotonoyl-CoA + H2O (R03026, EC 4.2.1.150). Catalysed by short-chain-enoyl-CoA hydratase: crt (dnm_021500), dnm_037080.
* (S)-2-Methylbutanoyl-CoA <=> 2-Methylbut-2-enoyl-CoA. (S)-2-Methylbutanoyl-CoA + Acceptor <=> 2-Methylbut-2-enoyl-CoA + Reduced acceptor (R03172, EC 1.3.8.1, 1.3.8.5). Catalysed by butyryl-CoA dehydrogenase: bcd, dnm_076040; short-chain 2-methylacyl-CoA dehydrogenase: acdA3 (dnm_037100).
* 5-Phosphoribosylamine <=> 5'-Phosphoribosylglycinamide. ATP + 5-Phosphoribosylamine + Glycine <=> ADP + Orthophosphate + 5'-Phosphoribosylglycinamide (R04144, EC 6.3.4.13). Catalysed by phosphoribosylamine---glycine ligase: dnm_085700.
* 5'-Phosphoribosylglycinamide <=> 5'-Phosphoribosyl-N-formylglycinamide. 10-Formyltetrahydrofolate + 5'-Phosphoribosylglycinamide <=> Tetrahydrofolate + 5'-Phosphoribosyl-N-formylglycinamide (R04325, EC 2.1.2.2). Catalysed by phosphoribosylglycinamide formyltransferase 1: purN (dnm_032060).
* 5'-Phosphoribosyl-N-formylglycinamide <=> 2-(Formamido)-N1-(5'-phosphoribosyl)acetamidine. ATP + 5'-Phosphoribosyl-N-formylglycinamide + L-Glutamine + H2O <=> ADP + Orthophosphate + 2-(Formamido)-N1-(5'-phosphoribosyl)acetamidine + L-Glutamate (R04463, EC 6.3.5.3). Catalysed by phosphoribosylformylglycinamidine synthase subunit PurQ / glutaminase: purQ; phosphoribosylformylglycinamidine synthase subunit PurSL: purL (dnm_054320).
* 2-(Formamido)-N1-(5'-phosphoribosyl)acetamidine <=> Aminoimidazole ribotide. ATP + 2-(Formamido)-N1-(5'-phosphoribosyl)acetamidine <=> ADP + Orthophosphate + Aminoimidazole ribotide (R04208, EC 6.3.3.1). Catalysed by phosphoribosylformylglycinamidine cyclo-ligase: purM (dnm_061050).
* 5-Carboxyamino-1-(5-phospho-D-ribosyl)imidazole <=> 1-(5-Phospho-D-ribosyl)-5-amino-4-imidazolecarboxylate (R07405, EC 5.4.99.18). Catalysed by 5-(carboxyamino)imidazole ribonucleotide mutase: purE (dnm_062890).
* 1-(5-Phospho-D-ribosyl)-5-amino-4-imidazolecarboxylate <=> 1-(5'-Phosphoribosyl)-5-amino-4-(N-succinocarboxamide)-imidazole. ATP + 1-(5-Phospho-D-ribosyl)-5-amino-4-imidazolecarboxylate + L-Aspartate <=> ADP + Orthophosphate + 1-(5'-Phosphoribosyl)-5-amino-4-(N-succinocarboxamide)-imidazole (R04591, EC 6.3.2.6). Catalysed by phosphoribosylaminoimidazole-succinocarboxamide synthase: purC (dnm_059295).
* 1-(5'-Phosphoribosyl)-5-amino-4-(N-succinocarboxamide)-imidazole <=> 1-(5'-Phosphoribosyl)-5-amino-4-imidazolecarboxamide. 1-(5'-Phosphoribosyl)-5-amino-4-(N-succinocarboxamide)-imidazole <=> Fumarate + 1-(5'-Phosphoribosyl)-5-amino-4-imidazolecarboxamide (R04559, EC 4.3.2.2). Catalysed by adenylosuccinate lyase: purB (dnm_042090).
* 1-(5'-Phosphoribosyl)-5-amino-4-imidazolecarboxamide <=> 1-(5'-Phosphoribosyl)-5-formamido-4-imidazolecarboxamide. 10-Formyltetrahydrofolate + 1-(5'-Phosphoribosyl)-5-amino-4-imidazolecarboxamide <=> Tetrahydrofolate + 1-(5'-Phosphoribosyl)-5-formamido-4-imidazolecarboxamide (R04560, EC 2.1.2.3). Catalysed by phosphoribosylaminoimidazolecarboxamide formyltransferase / IMP cyclohydrolase: dnm_008570, dnm_008580.
* 2-Octaprenyl-6-methoxy-1,4-benzoquinone <=> 2-Octaprenyl-3-methyl-6-methoxy-1,4-benzoquinone. 2-Octaprenyl-6-methoxy-1,4-benzoquinone + S-Adenosyl-L-methionine <=> 2-Octaprenyl-3-methyl-6-methoxy-1,4-benzoquinone + S-Adenosyl-L-homocysteine (R04990). Catalysed by demethylmenaquinone methyltransferase / 2-methoxy-6-polyprenyl-1,4-benzoquinol methylase: dnm_006640.
* 2-Octaprenyl-3-methyl-5-hydroxy-6-methoxy-1,4-benzoquinone <=> Ubiquinone-8. 2-Octaprenyl-3-methyl-5-hydroxy-6-methoxy-1,4-benzoquinone + S-Adenosyl-L-methionine <=> Ubiquinone-8 + S-Adenosyl-L-homocysteine (R05614, EC 2.1.1.64). Catalysed by 2-polyprenyl-6-hydroxyphenyl methylase / 3-demethylubiquinone-9 3-methyltransferase: dnm_099960.
* UDP-glucose <=> D-Glucose 1-phosphate. UTP + D-Glucose 1-phosphate <=> Diphosphate + UDP-glucose (R00289, EC 2.7.7.9). Catalysed by UTP--glucose-1-phosphate uridylyltransferase: dnm_084400.
* Links UDP-glucose and UDP-6-sulfoquinovose. UDP-glucose + Sulfite <=> UDP-6-sulfoquinovose + H2O (R05775, EC 3.13.1.1). Catalysed by UDP-sulfoquinovose synthase: dnm_097180.
* Enzyme N6-(dihydrolipoyl)lysine + NAD+ <=> Enzyme N6-(lipoyl)lysine + NADH + H+ (R07618, EC 1.8.1.4). Catalysed by dihydrolipoyl dehydrogenase: lpdA, ipdA.

[Other genes on the map]
* ppdK (dnm_072800): Pyruvate, phosphate dikinase [K01006; EC 2.7.9.1]
* dnm_092260: Pyruvate phosphate dikinase, PEP/pyruvate-binding [K01006; EC 2.7.9.1]

[Modules complete in this genome]
* Lysine biosynthesis, DAP aminotransferase pathway, aspartate => lysine (M00527)
* Valine/isoleucine biosynthesis, pyruvate => valine / 2-oxobutanoate => isoleucine (M00019)
* Cysteine biosynthesis, serine => cysteine (M00021)
* Shikimate pathway, phosphoenolpyruvate + erythrose-4P => chorismate (M00022)
* Tryptophan biosynthesis, chorismate => tryptophan (M00023)
* C10-C20 isoprenoid biosynthesis, bacteria (M00364)
* Threonine biosynthesis, aspartate => homoserine => threonine (M00018)
* Leucine biosynthesis, 2-oxoisovalerate => 2-oxoisocaproate (M00432)
* Heme biosynthesis, archaea, siroheme => heme (M00847)
* dTDP-L-Rha biosynthesis, Glc-1P => dTDP-L-Rha (M00793)
